Glyoxylate and dicarboxylate metabolism in an organism or community that the file does not name
Subsystem of S14_minglc_871_04-11-2021 (andreas-wagner-uzh/community-assembly-2022), a genome-scale metabolic model of an organism or community that the file does not name. It holds 8 reactions.
The model file names no subsystems; reactions are grouped by the subsystem or pathway that their identifiers have in BiGG, VMH, KEGG or MetaCyc, so a group may be only a fragment of its pathway.

1. Oxalate:CoA ligase (AMP-forming)
   ATP + CoA + oxa → PPi + AMP + oxalcoa  (cytosol)

2. (R,R)-Tartrate epimerase
   tartr-L ⇌ meso-Tartrate  (cytosol)

3. (3S)-3-Carboxy-3-hydroxypropanoyl-CoA glyoxylate-lyase
   Malyl-CoA ⇌ Acetyl-CoA + glx  (cytosol)

4. rxn00682
   glx + Propionyl-CoA → L-erythro-3-Methylmalyl-CoA  (cytosol)

5. rxn03440
   L-erythro-3-Methylmalyl-CoA → H2O + Mesaconyl-CoA  (cytosol)

6. D-Glycerate:NADP+ oxidoreductase (carboxylating)
   NADP + CO2 + glyc-R → NADPH + H+ + Oxaloglycolate  (cytosol)

7. rxn01012
   Dihydroxyfumarate → CO2 + hpyr  (cytosol)

8. (3R)-3-Hydroxybutanoyl-CoA hydro-lyase
   (R)-3-Hydroxybutanoyl-CoA ⇌ H2O + b2coa  (cytosol)